One subsystem of AGORA2 Escherichia coli P0298942 14, a genome-scale metabolic model of Escherichia coli P0298942 14, version 2.01: 11 reactions and 13 genes.

- 2 Acetyl-CoA ⇌ Acetoacetyl-CoA + CoA in the cytosol. Acetyl Coenzyme A C-Acetyltransferase (EC 2.3.1.9), encoded by (ECP029894214_RS10970 or ECP029894214_RS10400 or ECP029894214_RS02960) or (ECP029894214_RS08110 or ECP029894214_RS10970 or ECP029894214_RS10400 or ECP029894214_RS02960).
- chorismate + L-glutamine → anthranilate + L-glutamate + H+ + Pyruvate in the cytosol. anthranilate synthase (EC 4.1.3.27), encoded by 1116150.3.1797_1.peg.
- anthranilate + 5-Phospho-alpha-D-ribose 1-diphosphate → Diphosphate + N-(5-Phospho-D-ribosyl)anthranilate in the cytosol. anthranilate phosphoribosyltransferase (EC 2.4.2.18), encoded by 1116150.3.1796_5.peg.
- N-(5-Phospho-D-ribosyl)anthranilate ⇌ 1-(2-Carboxyphenylamino)-1-deoxy-D-ribulose 5-phosphate in the cytosol. phosphoribosylanthranilate isomerase (EC 5.3.1.24), encoded by 1116150.3.1795_9_6.peg.
- 1-(2-Carboxyphenylamino)-1-deoxy-D-ribulose 5-phosphate + H+ → C-(3-Indolyl)-glycerol 3-phosphate + CO2 + H2O in the cytosol. indole-3-glycerol-phosphate synthase (EC 4.1.1.48), encoded by 1116150.3.1795_9_6.peg.
- C-(3-Indolyl)-glycerol 3-phosphate + L-serine → Glyceraldehyde 3-phosphate + H2O + L-tryptophan in the cytosol. tryptophan synthase (indoleglycerol phosphate) (EC 4.2.1.20), encoded by 1116150.3.1793_10.peg or 1116150.3.1794_11.peg.
- C-(3-Indolyl)-glycerol 3-phosphate ⇌ Glyceraldehyde 3-phosphate + Indole in the cytosol. (1S,2R)-1-C-(indol-3-yl)glycerol 3-phosphate (EC 4.2.1.20), encoded by ECP029894214_RS15655 and ECP029894214_RS15650.
- Indole + L-serine → H2O + L-tryptophan in the cytosol. tryptophan synthase (indole) (EC 4.2.1.122, 4.2.1.20), encoded by ECP029894214_RS15655 and ECP029894214_RS15650.
- O2 + L-tryptophan → CO2 + H2O + Indole-3-acetamide in the cytosol. Tryptophan 2-monooxygenase (EC 1.13.12.3), no gene assigned.
- H2O + L-tryptophan → Indole + Ammonium + Pyruvate in the cytosol. Tryptophanase (L-tryptophan) irreversible, no gene assigned.
- chorismate + Ammonium → anthranilate + H2O + H+ + Pyruvate in the cytosol. anthranilate synthase 2 (EC 4.1.3.27), encoded by ECP029894214_RS15640 and ECP029894214_RS15635.

Subsystem: Tryptophan metabolism